ZS_bin_23_pep (JianfengLiu1/Biohydrogen_GEMs_iMeta): Glutamate metabolism
Organism: an organism or community that the file does not name
3 reactions and 2 genes.
The model file names no subsystems; reactions are grouped by the subsystem or pathway that their identifiers have in BiGG, VMH, KEGG or MetaCyc, so a group may be only a fragment of its pathway.

reaction | equation | compartment | EC | gene rule | PMID
GLUN: Glutaminase | L-Glutamine + H2O => L-Glutamate + Ammonium | cytosol | 1.4.1.13, 1.4.7.1, 3.5.1.2, 3.5.1.38, 4.3.3.6, 6.3.4.2, 6.3.5.2, 6.3.5.4, 6.3.5.5 | ZS_bin_23_GM000996 | -
GLUDxi: Glutamate dehydrogenase  NAD | L-Glutamate + H2O + NAD+ <=> 2-Oxoglutarate + H+ + NADH + Ammonium | cytosol | 1.4.1.2, 1.4.1.3, 1.4.1.4 | ZS_bin_23_GM000051 | -
GLUDy: Glutamate dehydrogenase (NADP) | L-Glutamate + H2O + NADP+ <=> 2-Oxoglutarate + H+ + NADPH + Ammonium | cytosol | 1.4.1.13, 1.4.1.3, 1.4.1.4 | ZS_bin_23_GM000051 | -